EMBL GEMs Vibrio parahaemolyticus RIMD 2210633: Cofactor and Prosthetic Group Biosynthesis
Organism: Vibrio parahaemolyticus RIMD 2210633
161 reactions and 163 genes.
The model file names no subsystems; reactions are grouped by the subsystem or pathway that their identifiers have in BiGG, VMH, KEGG or MetaCyc, so a group may be only a fragment of its pathway.

- Chorismate + L-Glutamine => 4-amino-4-deoxychorismate + L-Glutamate in the cytosol. 4-amino-4-deoxychorismate synthase (EC 2.6.1.85), encoded by NP_798254.1 and NP_799177.1.
- 4-amino-4-deoxychorismate => 4-Aminobenzoate + H+ + Pyruvate in the cytosol. 4-aminobenzoate synthase (EC 4.1.3.38), encoded by NP_798429.1 or NP_798430.1.
- 4-Aminobenzoate + 6-hydroxymethyl-dihydropterin pyrophosphate => Dihydropteroate + Diphosphate in the cytosol. Dihydropteroate synthase (EC 2.5.1.15), encoded by NP_798841.1.
- ATP + Dihydropteroate + L-Glutamate => ADP + 7,8-Dihydrofolate + H+ + Phosphate in the cytosol. Dihydrofolate synthase (EC 6.3.2.17), encoded by NP_798567.1.
- 7,8-Dihydrofolate + H+ + NADPH <=> NADP+ + 5,6,7,8-Tetrahydrofolate in the cytosol. Dihydrofolate reductase (EC 1.5.1.3), encoded by NP_796712.1 or NP_800810.1.
- Glyceraldehyde 3-phosphate + H+ + Pyruvate => CO2 + 1-deoxy-D-xylulose 5-phosphate in the cytosol. 1-deoxy-D-xylulose 5-phosphate synthase (EC 2.2.1.7), encoded by NP_797065.1.
- 1-deoxy-D-xylulose 5-phosphate + H+ + NADPH => 2-C-methyl-D-erythritol 4-phosphate + NADP+ in the cytosol. 1-deoxy-D-xylulose reductoisomerase (EC 1.1.1.267), encoded by NP_798691.1.
- 2-C-methyl-D-erythritol 4-phosphate + CTP + H+ => 4-(cytidine 5'-diphospho)-2-C-methyl-D-erythritol + Diphosphate in the cytosol. 2-C-methyl-D-erythritol 4-phosphate cytidylyltransferase (EC 2.7.7.60), encoded by NP_797699.1 or NP_798938.1.
- 4-(cytidine 5'-diphospho)-2-C-methyl-D-erythritol + ATP => 2-phospho-4-(cytidine 5'-diphospho)-2-C-methyl-D-erythritol + ADP + H+ in the cytosol. 4-(cytidine 5'-diphospho)-2-C-methyl-D-erythritol kinase (EC 2.7.1.148), encoded by NP_797119.1.
- 2-phospho-4-(cytidine 5'-diphospho)-2-C-methyl-D-erythritol => 2-C-methyl-D-erythritol 2,4-cyclodiphosphate + CMP in the cytosol. 2-C-methyl-D-erythritol 2,4-cyclodiphosphate synthase (EC 4.6.1.12), encoded by NP_798937.1.
- 2-C-methyl-D-erythritol 2,4-cyclodiphosphate + NADH => 1-hydroxy-2-methyl-2-(E)-butenyl 4-diphosphate + H2O + NAD+ in the cytosol. 2C-methyl-D-erythritol 2,4 cyclodiphosphate dehydratase, encoded by NP_796987.1.
- H+ + 1-hydroxy-2-methyl-2-(E)-butenyl 4-diphosphate + NADH => Dimethylallyl diphosphate + H2O + NAD+ in the cytosol. 1-hydroxy-2-methyl-2-(E)-butenyl 4-diphosphate reductase (dmpp) (EC 1.17.1.2), encoded by NP_796916.2 or NP_798409.1.
- Dimethylallyl diphosphate + Isopentenyl diphosphate => Geranyl diphosphate + Diphosphate in the cytosol. Dimethylallyltranstransferase (EC 2.5.1.1), encoded by NP_797066.1.
- Geranyl diphosphate + Isopentenyl diphosphate => Farnesyl diphosphate + Diphosphate in the cytosol. Geranyltranstransferase (EC 2.5.1.10), encoded by NP_797066.1.
- Farnesyl diphosphate + H2O + Protoheme => Heme O + Diphosphate in the cytosol. Heme O synthase (EC 2.5.1.-), encoded by NP_800054.1 or NP_800141.1.
- Farnesyl diphosphate + 5 Isopentenyl diphosphate => All-trans-Octaprenyl diphosphate + 5 Diphosphate in the cytosol. Octaprenyl pyrophosphate synthase (EC 2.5.1.90), encoded by NP_796706.1.
- 1,4-Dihydroxy-2-naphthoate + All-trans-Octaprenyl diphosphate => 2-Demethylmenaquinone 8 + CO2 + H+ + Diphosphate in the cytosol. 1,4-dihydroxy-2-naphthoate octaprenyltransferase, encoded by NP_796627.1.
- 2-Demethylmenaquinone 8 + S-Adenosyl-L-methionine => S-Adenosyl-L-homocysteine + H+ + Menaquinone 8 in the cytosol. S-adenosylmethione:2-demethylmenaquinone methyltransferase, encoded by NP_796474.1 or NP_796626.1 or NP_801181.1.
- L-Aspartate + Menaquinone 8 => H+ + Iminoaspartate + Menaquinol 8 in the cytosol. L-aspartate oxidase, encoded by NP_798959.1.
- Dihydroxyacetone phosphate + Iminoaspartate => 2 H2O + Phosphate + Quinolinate in the cytosol. Quinolinate synthase (EC 2.5.1.72), encoded by NP_797442.1.
- 2 H+ + 5-Phospho-alpha-D-ribose 1-diphosphate + Quinolinate => CO2 + Nicotinate D-ribonucleotide + Diphosphate in the cytosol. Nicotinate-nucleotide diphosphorylase (carboxylating) (EC 2.4.2.19), encoded by NP_798901.1.
- 1,4-Dihydroxy-2-naphthoate + H+ + All-trans-Octaprenyl diphosphate => 2-Demethylmenaquinol 8 + CO2 + Diphosphate in the cytosol. 1,4-dihydroxy-2-naphthoate octaprenyltransferase (EC 2.5.1.74), encoded by NP_796627.1.
- 2-Demethylmenaquinol 8 + S-Adenosyl-L-methionine => S-Adenosyl-L-homocysteine + H+ + Menaquinol 8 in the cytosol. S-adenosylmethione:2-demthylmenaquinole methyltransferase (menaquinone 8) (EC 2.1.1.163), encoded by NP_796474.1.
- 4-Hydroxybenzoate + All-trans-Octaprenyl diphosphate => 3-Octaprenyl-4-hydroxybenzoate + Diphosphate in the cytosol. Hydroxybenzoate octaprenyltransferase (EC 2.5.1.39), encoded by NP_799327.1.
- 3-Octaprenyl-4-hydroxybenzoate + H+ => 2-Octaprenylphenol + CO2 in the cytosol. Octaprenyl-hydroxybenzoate decarboxylase (EC 4.1.1.98), encoded by NP_799376.1.
- 2-Octaprenylphenol + 0.5 O2 => 2-Octaprenyl-6-hydroxyphenol in the cytosol. 2-Octaprenylphenol hydroxylase, encoded by NP_796476.1.
- Farnesyl diphosphate + 8 Isopentenyl diphosphate => 8 Diphosphate + Undecaprenyl diphosphate in the cytosol. Undecaprenyl diphosphate synthase (EC 2.5.1, 2.5.1.31, 2.5.1.), encoded by NP_798693.1.
- Isopentenyl diphosphate <=> Dimethylallyl diphosphate in the cytosol. Isopentenyl-diphosphate D-isomerase (EC 5.3.3.2), encoded by NP_799788.1.
- H+ + 1-hydroxy-2-methyl-2-(E)-butenyl 4-diphosphate + NADH => H2O + Isopentenyl diphosphate + NAD+ in the cytosol. 1-hydroxy-2-methyl-2-(E)-butenyl 4-diphosphate reductase (ipdp) (EC 1.17.1.2), encoded by NP_796916.2 or NP_798409.1.
- 2-C-methyl-D-erythritol 2,4-cyclodiphosphate + 2 Flavodoxin reduced + H+ => 2 Flavodoxin semi oxidized + 1-hydroxy-2-methyl-2-(E)-butenyl 4-diphosphate + H2O in the cytosol. 2C-methyl-D-erythritol 2,4 cyclodiphosphate dehydratase, encoded by (NP_796887.1 and NP_796987.1) or (NP_796987.1 and NP_797214.1).
- 1-deoxy-D-xylulose 5-phosphate + NAD+ + O-Phospho-4-hydroxy-L-threonine => CO2 + H+ + 2 H2O + NADH + Pyridoxine 5'-phosphate + Phosphate in the cytosol. Pyridoxine 5'-phosphate synthase, encoded by NP_796716.1 and NP_798948.1.
- O2 + Pyridoxine 5'-phosphate => Hydrogen peroxide + Pyridoxal 5'-phosphate in the cytosol. Pyridoxine 5'-phosphate oxidase (EC 1.4.3.5), encoded by NP_800670.1 or NP_801240.1.
- D-Alanine + Pyridoxal 5'-phosphate => Pyridoxamine 5'-phosphate + Pyruvate in the cytosol. D-alanine transaminase, encoded by NP_797094.1 or NP_800521.1 or (NP_797094.1 and NP_800521.1).
- H2O + O2 + Pyridoxamine 5'-phosphate => Hydrogen peroxide + Ammonium + Pyridoxal 5'-phosphate in the cytosol. Pyridoxamine 5'-phosphate oxidase (EC 1.4.3.5), encoded by NP_800670.1 or NP_801240.1.
- L-Alanine + Pyridoxal 5'-phosphate => Pyridoxamine 5'-phosphate + Pyruvate in the cytosol. Alanine transaminase, encoded by NP_797094.1 or NP_800521.1 or (NP_797094.1 and NP_800521.1).
- H2O + Pyridoxal 5'-phosphate => Phosphate + Pyridoxal in the cytosol. Pyridoxal 5-phosphate phosphatase (EC 3.1.3.74), encoded by NP_798019.1 or NP_799354.1 or NP_801142.1.
- ATP + Pyridoxal => ADP + H+ + Pyridoxal 5'-phosphate in the cytosol. Pyridoxal kinase (EC 2.7.1.35), encoded by NP_801142.1.
- H2O + Pyridoxine 5'-phosphate => Phosphate + Pyridoxine in the cytosol. Pyridoxine 5-phosphate phosphatase (EC 3.1.3.74), encoded by NP_801142.1.
- ATP + Pyridoxine => ADP + H+ + Pyridoxine 5'-phosphate in the cytosol. Pyridoxine kinase (EC 2.7.1.35), encoded by NP_801142.1.
- ATP + L-Cysteine + 1-deoxy-D-xylulose 5-phosphate + L-Tyrosine => 4-Methyl-5-(2-phosphoethyl)-thiazole + L-Alanine + AMP + CO2 + H+ + H2O + Diphosphate + 4-Hydroxy-benzyl alcohol in the cytosol. Thiazole phosphate synthesis, encoded by NP_797063.1 or (NP_797070.1 and NP_798743.1 and NP_799401.1 and NP_799402.1 and NP_799404.1) or (NP_796975.1 and NP_797070.1 and NP_799401.1 and NP_799402.1 and NP_799403.1 and NP_799404.1).
- 2-Methyl-4-amino-5-hydroxymethylpyrimidine diphosphate + 4-Methyl-5-(2-phosphoethyl)-thiazole + H+ => Diphosphate + Thiamin monophosphate in the cytosol. Thiamine-phosphate diphosphorylase (EC 2.5.1.3), encoded by NP_799405.1 or NP_799640.1.
- ATP + Thiamin monophosphate => ADP + Thiamine diphosphate in the cytosol. Thiamine-phosphate kinase (EC 2.7.4.16), encoded by NP_797063.1 or NP_797070.1.
- 2-Oxoglutarate + H+ + Thiamine diphosphate => CO2 + Succinate semialdehyde-thiamin diphosphate anion in the cytosol. 2-oxoglutarate decarboxylase (EC 4.1.1.71), encoded by NP_797308.1.
- Isochorismate + Succinate semialdehyde-thiamin diphosphate anion => 2-Succinyl-6-hydroxy-2,4-cyclohexadiene-1-carboxylate + Pyruvate + Thiamine diphosphate in the cytosol. 2-succinyl-6-hydroxy-2,4-cyclohexadiene 1-carboxylate synthase, encoded by NP_797308.1.
- 2-Succinyl-6-hydroxy-2,4-cyclohexadiene-1-carboxylate => H2O + O-Succinylbenzoate in the cytosol. O-succinylbenzoate-CoA synthase (EC 4.2.1.113), encoded by NP_797311.1.
- ATP + CoA + O-Succinylbenzoate => AMP + Diphosphate + O-Succinylbenzoyl-CoA in the cytosol. O-succinylbenzoate-CoA ligase (EC 6.2.1.26), encoded by NP_797312.1.
- H+ + O-Succinylbenzoyl-CoA => 1,4-dihydroxy-2-napthoyl-CoA + H2O in the cytosol. 1,4-dihydroxy-2-napthoyl-CoA synthase, encoded by NP_797310.2.
- 1,4-dihydroxy-2-napthoyl-CoA + H2O => CoA + 1,4-Dihydroxy-2-naphthoate + H+ in the cytosol. 1,4-dihydroxy-2-napthoyl-CoA thioesterase, encoded by NP_797435.1.
- O-Succinylbenzoyl-CoA => CoA + 1,4-Dihydroxy-2-naphthoate in the cytosol. Naphthoate synthase (EC 4.1.3.36), encoded by NP_797310.2 or NP_799889.1.
- ATP + Dehydroglycine + 1-deoxy-D-xylulose 5-phosphate + H+ + IscS with bound sulfur + NADPH => 4-Methyl-5-(2-phosphoethyl)-thiazole + AMP + CO2 + 2 H2O + IscS sulfur acceptor protein + NADP+ + Diphosphate in the cytosol. Thiazole phosphate synthesis, encoded by NP_796975.1 and NP_797070.1 and NP_799401.1 and NP_799403.1 and NP_799404.1.
- L-Cysteine + IscS sulfur acceptor protein => L-Alanine + IscS with bound sulfur in the cytosol. ISC Cysteine desulfuration, encoded by NP_796975.1.
- [2Fe-1S] desulfurated iron-sulfur cluster + IscS with bound sulfur + IscU scaffold protein => 4 H+ + IscS sulfur acceptor protein + IscU with bound [2Fe-2S] cluster in the cytosol. ISC [2Fe-2S] regeneration, encoded by NP_796975.1 and NP_796976.1.
- FADH2 + 2 Fe2+ + 2 IscS with bound sulfur + IscU with bound [2Fe-2S] cluster => FAD + 6 H+ + 2 IscS sulfur acceptor protein + IscU with two bound [2Fe-2S] clusters in the cytosol. ISC [2Fe-2S] Synthesis II, encoded by NP_796975.1 and NP_796976.1 and NP_799365.1.
- FADH2 + 2 H+ + IscU with two bound [2Fe-2S] clusters => FAD + IscU with bound [4Fe-4S] cluster in the cytosol. ISC [4Fe-4S] Reduction, encoded by NP_796976.1.
- 4 H+ + IscU with bound [4Fe-4S] cluster => [4Fe-4S] iron-sulfur cluster + IscU scaffold protein in the cytosol. ISC [4Fe-4S] Transfer, encoded by NP_796976.1 and NP_796977.1.
- [4Fe-4S] iron-sulfur cluster + 2 S-Adenosyl-L-methionine + H+ + NAD+ + Octanoate (protein bound) => [2Fe-2S] iron-sulfur cluster + 2 5'-Deoxyadenosine + 2 Fe2+ + Lipoate (protein bound) + 2 L-Methionine + NADH in the cytosol. Lipoate synthase, encoded by NP_797095.1.
- [2Fe-2S] iron-sulfur cluster + S-Adenosyl-L-methionine + Dethiobiotin => [2Fe-1S] desulfurated iron-sulfur cluster + Biotin + 5'-Deoxyadenosine + H+ + L-Methionine in the cytosol. Biotin synthase, encoded by NP_797492.1.
- Dethiobiotin + 2 Sulfur <=> Biotin + Hydrogen sulfide in the cytosol. Biotin synthase (EC 2.8.1.6), no gene assigned.
- 5'-Deoxyadenosine + H2O => 5'-deoxyribose + Adenine in the cytosol. 5'-deoxyadenosine nuclosidase, encoded by NP_796858.1.
- Fe2+ + Protoporphyrin => 2 H+ + Protoheme in the cytosol. Ferrochelatase (EC 4.99.1.1), encoded by NP_797202.1.
- Fe2+ + Sirohydrochlorin => 3 H+ + Siroheme in the cytosol. Sirohydrochlorin ferrochelatase (EC 4.99.1.4), encoded by NP_796670.1 or NP_800494.1.
- 4 H+ + IscU with bound [2Fe-2S] cluster => [2Fe-2S] iron-sulfur cluster + IscU scaffold protein in the cytosol. ISC [2Fe-2S] Transfer, encoded by NP_796976.1 and NP_796977.1.
- IscS with bound sulfur + MoaD Protein with bound AMP + NADH => AMP + IscS sulfur acceptor protein + MoaD Protein with thiocarboxylate + NAD+ in the cytosol. MoaD sulfuration (nadh, assumed), encoded by NP_796975.1 and NP_798472.1.
- Cyclic pyranopterin monophosphate + Cu2+ + 2 MoaD Protein with thiocarboxylate => 5 H+ + 2 MoaD Protein with carboxylate + Molybdopterin in the cytosol. Molybdopterin synthase, encoded by NP_798471.1 and NP_798472.1.
- ATP + H+ + MoaD Protein with carboxylate => MoaD Protein with bound AMP + Diphosphate in the cytosol. Molybdopterin synthase sulfurylase, encoded by NP_798747.1 or NP_800681.1.
- ATP + H+ + Molybdopterin => Adenylated molybdopterin + Diphosphate in the cytosol. Molybdopterin adenylyltransferase (EC 2.7.7.75), encoded by NP_798474.1.
- Molybdenum cofactor + Adenylated molybdopterin => AMP + Bis-molybdenum cofactor + Cu2+ in the cytosol. Bis-molybdenum cofactor synthase, encoded by NP_800680.1.
- Bis-molybdenum cofactor + GTP + H+ => Bis-molybdopterin mono-guanine dinucleotide + Diphosphate in the cytosol. Bis-molybdopterin guanine dinucleotide synthase (single GDP), encoded by NP_797876.1 or NP_797885.1.
- Bis-molybdopterin mono-guanine dinucleotide + GTP + H+ => Bis-molybdopterin guanine dinucleotide + Diphosphate in the cytosol. Bis-molybdopterin guanine dinucleotide synthase, encoded by NP_797876.1 or NP_797885.1.
- 2 H+ + Molybdate + Adenylated molybdopterin => AMP + Cu2+ + H2O + Molybdenum cofactor in the cytosol. Molybdenum cofactor synthase, encoded by NP_800680.1.
- ATP + L-Cysteine + L-Glutamate => ADP + Gamma-L-Glutamyl-L-cysteine + H+ + Phosphate in the cytosol. Gamma-glutamylcysteine synthetase (EC 6.3.2.2), encoded by NP_798918.1.
- ATP + Gamma-L-Glutamyl-L-cysteine + Glycine => ADP + Reduced glutathione + H+ + Phosphate in the cytosol. Glutathione synthetase (EC 6.3.2.3), encoded by NP_798990.1.
- Formaldehyde + Reduced glutathione <=> Hydroxymethylglutathione in the cytosol. Formaldehyde glutathione ligase (spontaneous) (EC 4.4.1.22), spontaneous (no gene).
- Hydroxymethylglutathione + NAD+ <=> S-Formylglutathione + H+ + NADH in the cytosol. Formaldehyde dehydrogenase (EC 1.1.1, 1.1.1.284), encoded by NP_799581.1.
- S-Formylglutathione + H2O => Formate + Reduced glutathione + H+ in the cytosol. S-Formylglutathione hydralase (EC 3.1.2.12), encoded by NP_799580.1.
- Oxidized glutathione + H+ + NADPH <=> 2 Reduced glutathione + NADP+ in the cytosol. Glutathione oxidoreductase (EC 1.8.1.7), encoded by NP_796447.1.
- ATP + L-Glutamate + TRNA (Glu) => AMP + L-Glutamyl-tRNA(Glu) + Diphosphate in the cytosol. Glutamyl-tRNA synthetase (EC 6.1.1.24), encoded by NP_797141.1.
- L-Glutamyl-tRNA(Glu) + H+ + NADPH => L-Glutamate 1-semialdehyde + NADP+ + TRNA (Glu) in the cytosol. Glutamyl-tRNA reductase (EC 1.2.1.70), encoded by NP_797121.1.
- L-Glutamate 1-semialdehyde <=> 5-Amino-4-oxopentanoate in the cytosol. Glutamate-1-semialdehyde aminotransferase (EC 5.4.3.8), encoded by NP_796584.1 or NP_798854.1.
- 2 5-Amino-4-oxopentanoate => H+ + 2 H2O + Porphobilinogen in the cytosol. Porphobilinogen synthase (EC 4.2.1.24), encoded by NP_796483.1.
- H2O + 4 Porphobilinogen => Hydroxymethylbilane + 4 Ammonium in the cytosol. Hydroxymethylbilane synthase (EC 4.3.1.8), encoded by NP_799367.1.
- Hydroxymethylbilane => H2O + Uroporphyrinogen III in the cytosol. Uroporphyrinogen-III synthase (EC 4.2.1.75), encoded by NP_799368.1.
- 2 S-Adenosyl-L-methionine + Uroporphyrinogen III => 2 S-Adenosyl-L-homocysteine + Dihydrosirohydrochlorin + H+ in the cytosol. Uroporphyrinogen methyltransferase (EC 2.1.1.107), encoded by NP_796670.1 or NP_799369.1 or NP_800494.1.
- Dihydrosirohydrochlorin + NAD+ => H+ + NADH + Sirohydrochlorin in the cytosol. Sirohydrochlorin dehydrogenase (NAD) (EC 1.3.1.76), encoded by NP_796670.1 or NP_800494.1.
- 4 H+ + Uroporphyrinogen III => 4 CO2 + Coproporphyrinogen III in the cytosol. Uroporphyrinogen decarboxylase (uroporphyrinogen III) (EC 4.1.1.37), encoded by NP_799295.1.
- Coproporphyrinogen III + 2 H+ + O2 => 2 CO2 + 2 H2O + Protoporphyrinogen IX in the cytosol. Coproporphyrinogen oxidase (O2 required) (EC 1.3.3.3), encoded by NP_799413.1 or NP_799937.1.
- 1.5 O2 + Protoporphyrinogen IX => 3 H2O + Protoporphyrin in the cytosol. Protoporphyrinogen oxidase (aerobic) (EC 1.3.3.4), encoded by NP_796412.1 or NP_797123.1.
- 3 Fumarate + Protoporphyrinogen IX => Protoporphyrin + 3 Succinate in the cytosol. Protoporphyrinogen oxidase (anaerobic) (EC 1.3.3.4), encoded by NP_796412.1.
- 2 S-Adenosyl-L-methionine + Coproporphyrinogen III => 2 CO2 + 2 5'-Deoxyadenosine + 2 L-Methionine + Protoporphyrinogen IX in the cytosol. Oxygen Independent coproporphyrinogen-III oxidase (EC 1.3.99.22), encoded by NP_796494.1 or NP_799001.1.
- L-Glutamate + 2-Oxo-3-hydroxy-4-phosphobutanoate <=> 2-Oxoglutarate + O-Phospho-4-hydroxy-L-threonine in the cytosol. O-Phospho-4-hydroxy-L-threonine:2-oxoglutarate aminotransferase (EC 2.6.1.52), encoded by NP_797626.1.
- 2-Oxoglutarate + H+ + Isochorismate => 2-succinyl-5-enolpyruvyl-6-hydroxy-3-cyclohexene-1-carboxylate + CO2 in the cytosol. 2-succinyl-5-enolpyruvyl-6-hydroxy-3-cyclohexene-1-carboxylate synthase (EC 2.2.1.9), encoded by NP_797308.1.
- 2-succinyl-5-enolpyruvyl-6-hydroxy-3-cyclohexene-1-carboxylate => 2-Succinyl-6-hydroxy-2,4-cyclohexadiene-1-carboxylate + Pyruvate in the cytosol. 2-succinyl-6-hydroxy-2,4-cyclohexadiene 1-carboxylate synthase (EC 4.2.99.20), encoded by NP_797309.1.
- H2O + O-Phospho-4-hydroxy-L-threonine => 4-Hydroxy-L-threonine + Phosphate in the cytosol. 4-Hydroxy-L-threonine synthase (EC 4.2.3.1), encoded by NP_796875.1.
- 4-Hydroxy-L-threonine + ATP => ADP + H+ + O-Phospho-4-hydroxy-L-threonine in the cytosol. 4-Hydroxy-L-threonine kinase (EC 2.7.1), encoded by NP_796874.1.
- 5-amino-1-(5-phospho-D-ribosyl)imidazole + H2O => 4-Amino-2-methyl-5-phosphomethylpyrimidine + 2 Formate + 4 H+ in the cytosol. 4-amino-2-methyl-5-phosphomethylpyrimidine synthetase, encoded by NP_799406.1.
- 4-Amino-2-methyl-5-phosphomethylpyrimidine + ATP => 2-Methyl-4-amino-5-hydroxymethylpyrimidine diphosphate + ADP in the cytosol. Phosphomethylpyrimidine kinase (EC 2.7.4.7), encoded by NP_799646.1.
- 2-Methyl-4-amino-5-hydroxymethylpyrimidine diphosphate + H2O => 4-Amino-2-methyl-5-phosphomethylpyrimidine + H+ + Phosphate in the cytosol. 2-Methyl-4-amino-5-hydroxymethylpyrimidine diphosphatase, encoded by NP_798019.1.
- 5-amino-1-(5-phospho-D-ribosyl)imidazole + H2O + NAD+ => 4-Amino-2-methyl-5-phosphomethylpyrimidine + 2 Formate + 3 H+ + NADH in the cytosol. 4-amino-2-methyl-5-phosphomethylpyrimidine synthetase, encoded by NP_799406.1.
- L-Aspartate + H+ => Beta-Alanine + CO2 in the cytosol. Aspartate 1-decarboxylase (EC 4.1.1.15), encoded by NP_797616.1.
- Beta-Alanine + ATP + (R)-Pantoate => AMP + H+ + (R)-Pantothenate + Diphosphate in the cytosol. Pantothenate synthase (EC 6.3.2.1), encoded by NP_798886.1.
- ATP + (R)-Pantothenate => D-4'-Phosphopantothenate + ADP + H+ in the cytosol. Pantothenate kinase (EC 2.7.1.33), no gene assigned.
- D-4'-Phosphopantothenate + CTP + L-Cysteine => N-((R)-4-Phosphopantothenoyl)-L-cysteine + CMP + H+ + Diphosphate in the cytosol. Phosphopantothenate-cysteine ligase (EC 6.3.2.5), encoded by NP_796560.1.
- N-((R)-4-Phosphopantothenoyl)-L-cysteine + H+ => CO2 + Pantetheine 4'-phosphate in the cytosol. Phosphopantothenoylcysteine decarboxylase (EC 4.1.1.36), encoded by NP_796560.1.
- ATP + H+ + Pantetheine 4'-phosphate => Dephospho-CoA + Diphosphate in the cytosol. Pantetheine-phosphate adenylyltransferase (EC 2.7.7.3), encoded by NP_796569.1.
- ATP + Dephospho-CoA => ADP + CoA + H+ in the cytosol. Dephospho-CoA kinase (EC 2.7.1.24), encoded by NP_798906.1.
- L-Aspartate + Ubiquinone-8 => H+ + Iminoaspartate + Ubiquinol-8 in the cytosol. L-aspartate oxidase, encoded by NP_798959.1.
- L-Aspartate + Fumarate => H+ + Iminoaspartate + Succinate in the cytosol. L-aspartate oxidase (EC 1.5.99), encoded by NP_798959.1.
- L-Aspartate + O2 => H+ + Hydrogen peroxide + Iminoaspartate in the cytosol. L-aspartate oxidase (EC 1.4.3.16), encoded by NP_798959.1.
- L-Cysteine + Dethiobiotin => L-Alanine + Biotin + 2 H+ in the cytosol. Biotin synthase (ala-L producing), encoded by NP_797492.1.
- S-Adenosyl-L-methionine + Dethiobiotin + Sulfur => Biotin + 5'-Deoxyadenosine + H+ + L-Methionine in the cytosol. Biotin synthase (EC 2.8.1.6), encoded by NP_797492.1.
- ATP + Cobinamide + H+ <=> Adenosyl cobinamide + Inorganic triphosphate in the cytosol. Cobinamide adenyltransferase (EC 2.5.1.17), encoded by NP_798444.1.
- ATP + Cob(I)alamin + H+ <=> Adenosylcobalamin + Inorganic triphosphate in the cytosol. Cob(I)alamin adenosyltransferase (EC 2.5.1.17), encoded by NP_798444.1.
- ATP + Cobinamide + H2O => Adenosyl cobinamide + Phosphate + Diphosphate in the cytosol. Cobinamide adenyltransferase, encoded by NP_798444.1.
- ATP + Cob(I)alamin + H2O => Adenosylcobalamin + Phosphate + Diphosphate in the cytosol. Cob(I)alamin adenosyltransferase (EC 2.5.1.17), encoded by NP_798444.1.
- Chorismate => 4-Hydroxybenzoate + Pyruvate in the cytosol. Chorismate pyruvate lyase (EC 4.1.3.40), encoded by NP_799328.1.
- GTP + H2O => Cyclic pyranopterin monophosphate + Diphosphate in the cytosol. Cyclic pyranopterin monophosphate synthase (EC 4.1.99.18), encoded by NP_798473.1 and NP_798475.1.
- D-Ribulose 5-phosphate => 3,4-dihydroxy-2-butanone 4-phosphate + Formate + H+ in the cytosol. 3,4-Dihydroxy-2-butanone-4-phosphate synthase (EC 4.1.99.12), encoded by NP_797060.1 or NP_798300.1 or NP_800760.1.
- 4-(1-D-Ribitylamino)-5-aminouracil + 3,4-dihydroxy-2-butanone 4-phosphate => 6,7-Dimethyl-8-(1-D-ribityl)lumazine + 2 H2O + Phosphate in the cytosol. Riboflavin synthase (EC 2.5.1.78), encoded by NP_797061.1 or NP_797859.1.
- 2 6,7-Dimethyl-8-(1-D-ribityl)lumazine => 4-(1-D-Ribitylamino)-5-aminouracil + Riboflavin in the cytosol. Riboflavin synthase (EC 2.5.1.9), encoded by NP_797059.1 or NP_797061.1.
- H+ + NADPH + Riboflavin => NADP+ + Reduced riboflavin in the cytosol. Flavin reductase (EC 1.5.1.41), encoded by NP_799374.1 or (NP_799100.1 and NP_799101.1).
- H+ + NADH + Riboflavin => NAD+ + Reduced riboflavin in the cytosol. Flavin reductase (NAD) (EC 1.5.1.41), encoded by NP_799374.1.
- ATP + Riboflavin => ADP + FMN + H+ in the cytosol. Riboflavin kinase (EC 2.7.1.26), encoded by NP_796912.1 or NP_800351.1.
- ATP + FMN + H+ => FAD + Diphosphate in the cytosol. FMN adenylyltransferase (EC 2.7.7.2), encoded by NP_796912.1.
- FMN + H+ + NADH => Reduced FMN + NAD+ in the cytosol. FMN reductase (EC 1.5.1.42), encoded by NP_799374.1 or NP_800144.1.
- FMN + H+ + NADPH => Reduced FMN + NADP+ in the cytosol. FMN reductase (EC 1.5.1.39), encoded by NP_799374.1 or (NP_799100.1 and NP_799101.1).
- D-Erythrose 4-phosphate + H2O + NAD+ <=> 4-Phospho-D-erythronate + 2 H+ + NADH in the cytosol. Erythrose 4-phosphate dehydrogenase (EC 1.2.1.72), encoded by NP_798536.1 or NP_798980.1 or NP_799349.1.
- 4-Phospho-D-erythronate + NAD+ <=> H+ + NADH + 2-Oxo-3-hydroxy-4-phosphobutanoate in the cytosol. Erythronate 4-phosphate (4per) dehydrogenase (EC 1.1.1.290), encoded by NP_798572.1.
- FAD + H+ + NADH => FADH2 + NAD+ in the cytosol. FAD reductase (EC 1.5.1.45), encoded by NP_799374.1.
- FAD + H+ + NADPH => FADH2 + NADP+ in the cytosol. FAD reductase (EC 1.5.1.45), encoded by NP_799100.1 and NP_799101.1.
- FADH2 + 2 Fe3+ => FAD + 2 Fe2+ + 2 H+ in the cytosol. Fe(III) reduction, encoded by NP_799374.1.
- ATP + GDP => AMP + H+ + Guanosine 3',5'-bis(diphosphate) in the cytosol. GDP diphosphokinase (EC 2.7.6.5), encoded by NP_796538.1 or NP_798943.1.
- H2O + Guanosine 3',5'-bis(diphosphate) => GDP + Diphosphate in the cytosol. Guanosine-3',5'-bis(diphosphate) 3'-diphosphatase (EC 3.1.7.2), encoded by NP_796538.1.
- GTP + H2O => 2-Amino-4-hydroxy-6-(erythro-1,2,3-trihydroxypropyl)dihydropteridine triphosphate + Formate + H+ in the cytosol. GTP cyclohydrolase I (EC 3.5.4.16), encoded by NP_800679.1.
- 2-Amino-4-hydroxy-6-(erythro-1,2,3-trihydroxypropyl)dihydropteridine triphosphate + H2O => Dihydroneopterin monophosphate + H+ + Diphosphate in the cytosol. Dihydroneopterin triphosphate pyrophosphatase (EC 3.6.1.67), encoded by NP_796847.1 or NP_796899.1 or NP_797866.1 or NP_797918.1 or NP_799386.1 or NP_800268.1.
- Dihydroneopterin monophosphate + H2O => Dihydroneopterin + Phosphate in the cytosol. Dihydroneopterin monophosphate dephosphorylase (EC 3.6.1.-), encoded by NP_796899.1 or NP_797918.1 or NP_799386.1.
- Dihydroneopterin <=> 6-hydroxymethyl dihydropterin + Glycolaldehyde in the cytosol. Dihydroneopterin aldolase reversible (EC 4.1.2.25), encoded by NP_796790.1.
- 6-hydroxymethyl dihydropterin + ATP => 6-hydroxymethyl-dihydropterin pyrophosphate + AMP + H+ in the cytosol. 6-hydroxymethyl-dihydropterin pyrophosphokinase (EC 2.7.6.3), encoded by NP_796791.1 or NP_798884.1.
- GTP + 3 H2O => 2,5-Diamino-6-(ribosylamino)-4-(3H)-pyrimidinone 5'-phosphate + Formate + 2 H+ + Diphosphate in the cytosol. GTP cyclohydrolase II (25drapp) (EC 3.5.4.25), encoded by NP_799516.1.
- 2,5-Diamino-6-(ribosylamino)-4-(3H)-pyrimidinone 5'-phosphate + H+ + H2O => 5-Amino-6-(5'-phosphoribosylamino)uracil + Ammonium in the cytosol. Diaminohydroxyphosphoribosylaminopryrimidine deaminase (25drapp) (EC 3.5.4.26), encoded by NP_797058.1 or NP_800201.1.
- 5-Amino-6-(5'-phosphoribosylamino)uracil + H+ + NADPH => 5-Amino-6-(5'-phosphoribitylamino)uracil + NADP+ in the cytosol. 5-amino-6-(5-phosphoribosylamino)uracil reductase (EC 1.1.1.193), encoded by NP_797058.1 or NP_800201.1.
- 5-Amino-6-(5'-phosphoribitylamino)uracil + H2O => 4-(1-D-Ribitylamino)-5-aminouracil + Phosphate in the cytosol. Pyrimidine phosphatase (EC 3.1.3.-), no gene assigned.
- ATP + GTP => AMP + Guanosine 3'-diphosphate 5'-triphosphate + H+ in the cytosol. GTP diphosphokinase (EC 2.7.6.5), encoded by NP_798943.1.
- Guanosine 3'-diphosphate 5'-triphosphate + H2O => GTP + Diphosphate in the cytosol. Guanosine 3'-diphosphate 5'-triphosphate 3'-diphosphatase (EC 3.1.7.2), encoded by NP_796538.1.
- Guanosine 3'-diphosphate 5'-triphosphate + H2O => H+ + Phosphate + Guanosine 3',5'-bis(diphosphate) in the cytosol. Guanosine-5'-triphosphate,3'-diphosphate diphosphatase (EC 3.6.1.40), encoded by NP_796951.1 or NP_799382.1.
- 4-Methyl-5-(2-hydroxyethyl)-thiazole + ATP => 4-Methyl-5-(2-phosphoethyl)-thiazole + ADP + H+ in the cytosol. Hydroxyethylthiazole kinase (EC 2.7.1.50), encoded by NP_799641.1.
- 4-Amino-5-hydroxymethyl-2-methylpyrimidine + ATP => 4-Amino-2-methyl-5-phosphomethylpyrimidine + ADP + H+ in the cytosol. Hydroxymethylpyrimidine kinase (ATP) (EC 2.7.1.49), encoded by NP_797177.1 or NP_799646.1 or NP_801142.1.
- Chorismate <=> Isochorismate in the cytosol. Isochorismate synthase (EC 5.4.4.2), encoded by NP_797307.1.
- H+ + Octanoyl-ACP (n-C8:0ACP) => Acyl carrier protein + Octanoate (protein bound) in the cytosol. Lipoyl(octanoyl) transferase, encoded by NP_797096.1.
- 3-Methyl-2-oxobutanoate + H2O + 5,10-Methylenetetrahydrofolate => 2-Dehydropantoate + 5,6,7,8-Tetrahydrofolate in the cytosol. 3-methyl-2-oxobutanoate hydroxymethyltransferase (EC 2.1.2.11), encoded by NP_798885.1.
- 2-Dehydropantoate + H+ + NADPH => NADP+ + (R)-Pantoate in the cytosol. 2-dehydropantoate 2-reductase (EC 1.1.1.169), encoded by NP_796414.1 or NP_798742.1.
- H2O + NAD+ => AMP + 2 H+ + NMN in the cytosol. NAD diphosphatase (EC 3.6.1.9), encoded by NP_797179.1 or NP_799298.1.
- ATP + H+ + NMN => NAD+ + Diphosphate in the cytosol. Nicotinamide-nucleotide adenylyltransferase (EC 2.7.7.18), encoded by NP_799923.1.
- ATP + NAD+ => ADP + H+ + NADP+ in the cytosol. NAD kinase (EC 2.7.1.23), encoded by NP_797029.1.
- ATP + Deamino-NAD+ + Ammonium => AMP + H+ + NAD+ + Diphosphate in the cytosol. NAD synthase (nh3) (EC 6.3.1.5), encoded by NP_799922.1.
- H2O + NMN => Phosphate + N Ribosylnicotinamide C11H15N2O5 in the extracellular space. Nmn hydrolysis (EC 3.1.3.5), encoded by NP_798262.1 or NP_799100.1.
- H2O + Nicotinamide => Nicotinate + Ammonium in the cytosol. Nicotinamidase (EC 3.5.1.19), encoded by NP_798373.1 or NP_799817.1.
- ATP + H2O + Nicotinate + 5-Phospho-alpha-D-ribose 1-diphosphate => ADP + Nicotinate D-ribonucleotide + Phosphate + Diphosphate in the cytosol. Nicotinic acid mononucleotide pyrophosphorylase (EC 6.3.4.21), encoded by NP_799819.1.
- ATP + H+ + Octanoate (n-C8:0) => AMP + Octanoate (protein bound) + Diphosphate in the cytosol. Octanoate non-lipoylated apo domain ligase, encoded by NP_798811.1.
- ATP + Pyridoxamine => ADP + H+ + Pyridoxamine 5'-phosphate in the cytosol. Pyridoxamine kinase (EC 2.7.1.35), encoded by NP_801142.1.
- ATP + Thiamin => ADP + H+ + Thiamin monophosphate in the cytosol. Thiamine kinase (EC 2.7.1.89), encoded by NP_797347.1.
- S-Adenosyl-L-methionine + NADPH + L-Tyrosine => P-Cresol + 5'-Deoxyadenosine + Dehydroglycine + H+ + L-Methionine + NADP+ in the cytosol. Tyrosine lyase (EC 4.1.99.19), encoded by NP_799402.1.